A KEGG organism pathway
Organism: Salmonella enterica subsp. enterica serovar Heidelberg CFSAN002069 (Prokaryotes > Bacteria > Enterobacteria > Salmonella)
Projected from a reference pathway through KEGG orthologs, so not all of it need apply to this organism.
Only part of this genome's gene assignments is listed here. (part 5 of 10)

## Reaction sequence 56 (genes listed for only part of it)
Step 1: Ascorbate <=> L-Ascorbate 6-phosphate. Protein N(pi)-phospho-L-histidine + Ascorbate <=> Protein histidine + L-Ascorbate 6-phosphate (R07671, EC 2.7.1.194). Catalysed by ascorbate PTS system EIIA or EIIAB component: CFSAN002069_10160, CFSAN002069_20135; ascorbate PTS system EIIB component: CFSAN002069_04430, CFSAN002069_10165, CFSAN002069_20140; ascorbate PTS system EIIC component: CFSAN002069_04435, CFSAN002069_10170, ulaA (CFSAN002069_20145).
Step 2: L-Ascorbate 6-phosphate <=> 3-Dehydro-L-gulonate 6-phosphate. Reaction R07677.
Step 3: 3-Dehydro-L-gulonate 6-phosphate <=> L-Xylulose 5-phosphate. 3-Dehydro-L-gulonate 6-phosphate + H+ <=> L-Xylulose 5-phosphate + CO2 (R07125, EC 4.1.1.85). Catalysed by 3-dehydro-L-gulonate-6-phosphate decarboxylase: ulaD (CFSAN002069_10155), sgbH (CFSAN002069_13665).
Step 4: L-Xylulose 5-phosphate <=> L-Ribulose 5-phosphate. L-Ribulose 5-phosphate <=> L-Xylulose 5-phosphate (R03244, EC 5.1.3.22). Catalysed by L-ribulose-5-phosphate 3-epimerase: CFSAN002069_10150, CFSAN002069_13660.
Step 5: L-Ribulose 5-phosphate <=> D-Xylulose 5-phosphate (R05850, EC 5.1.3.4). Catalysed by L-ribulose-5-phosphate 4-epimerase: araD (CFSAN002069_08730), sgaE (CFSAN002069_10145), araD (CFSAN002069_13655).

## Reaction sequence 57
Step 1: Glycine + Lipoylprotein <=> [Protein]-S8-aminomethyldihydrolipoyllysine + CO2 (R03425, EC 1.4.4.2). Catalysed by glycine cleavage system P protein (glycine dehydrogenase): CFSAN002069_16890.
Step 2: [Protein]-S8-aminomethyldihydrolipoyllysine + Tetrahydrofolate <=> Dihydrolipoylprotein + 5,10-Methylenetetrahydrofolate + Ammonia (R04125, EC 2.1.2.10). Catalysed by glycine cleavage system T protein (aminomethyltransferase): gcvT (CFSAN002069_16880).
Step 3: Dihydrolipoylprotein <=> Lipoylprotein. Dihydrolipoylprotein + NAD+ <=> Lipoylprotein + NADH + H+ (R03815, EC 1.8.1.4). Catalysed by dihydrolipoyl dehydrogenase: CFSAN002069_08450.
Step 4: From the substrate of step 2: Glycine + Tetrahydrofolate <=> Ammonia + 5,10-Methylenetetrahydrofolate. Glycine + Tetrahydrofolate + NAD+ <=> 5,10-Methylenetetrahydrofolate + Ammonia + CO2 + NADH + H+ (R01221, EC 1.4.1.27). Catalysed by glycine cleavage system P protein (glycine dehydrogenase): CFSAN002069_16890; dihydrolipoyl dehydrogenase: CFSAN002069_08450; glycine cleavage system T protein (aminomethyltransferase): gcvT; glycine cleavage system H protein: CFSAN002069_16885.

## Reaction sequence 58
Step 1: D-Galactose <=> alpha-D-Galactose (R10619, EC 5.1.3.3). Catalysed by aldose 1-epimerase: galM (CFSAN002069_04975), CFSAN002069_11990.
Step 2: alpha-D-Galactose <=> alpha-D-Galactose 1-phosphate. ATP + alpha-D-Galactose <=> ADP + alpha-D-Galactose 1-phosphate (R01092, EC 2.7.1.6). Catalysed by galactokinase: CFSAN002069_04970.
Step 3: alpha-D-Galactose 1-phosphate + UDP-glucose <=> UDP-alpha-D-galactose + D-Glucose 1-phosphate. UDP-glucose + alpha-D-Galactose 1-phosphate <=> D-Glucose 1-phosphate + UDP-alpha-D-galactose (R00955, EC 2.7.7.12). Catalysed by UDPglucose--hexose-1-phosphate uridylyltransferase: CFSAN002069_04965.
Step 4: UDP-alpha-D-galactose <=> UDP-glucose. UDP-glucose <=> UDP-alpha-D-galactose (R00291, EC 5.1.3.2). Catalysed by UDP-glucose 4-epimerase: CFSAN002069_04960.

## Reaction sequence 59
Step 1: 3-Methyl-2-oxobutanoic acid + Acetyl-CoA <=> alpha-Isopropylmalate. alpha-Isopropylmalate + CoA <=> Acetyl-CoA + 3-Methyl-2-oxobutanoic acid + H2O (R01213, EC 2.3.3.13). Catalysed by 2-isopropylmalate synthase: CFSAN002069_08660.
Step 2: alpha-Isopropylmalate => (2R,3S)-3-Isopropylmalate. alpha-Isopropylmalate <=> 2-Isopropylmaleate + H2O (R03968, EC 4.2.1.33). Catalysed by 3-isopropylmalate/(R)-2-methylmalate dehydratase large subunit: CFSAN002069_07190, CFSAN002069_08670; 3-isopropylmalate/(R)-2-methylmalate dehydratase small subunit: CFSAN002069_07185, leuD (CFSAN002069_08675). Then: (2R,3S)-3-Isopropylmalate <=> 2-Isopropylmaleate + H2O (R04001, EC 4.2.1.33). Catalysed by 3-isopropylmalate/(R)-2-methylmalate dehydratase large subunit: CFSAN002069_07190, CFSAN002069_08670; 3-isopropylmalate/(R)-2-methylmalate dehydratase small subunit: CFSAN002069_07185, leuD.
Step 3: (2R,3S)-3-Isopropylmalate <=> 4-Methyl-2-oxopentanoate. (2R,3S)-3-Isopropylmalate + NAD+ <=> (2S)-2-Isopropyl-3-oxosuccinate + NADH + H+ (R04426, EC 1.1.1.85). Catalysed by 3-isopropylmalate dehydrogenase: CFSAN002069_08665. Then: 4-Methyl-2-oxopentanoate + CO2 <=> (2S)-2-Isopropyl-3-oxosuccinate (R01652). Non-enzymatic.

## Reaction sequence 60 (genes listed for only part of it)
Step 1: Acetyl-CoA <=> Malonyl-CoA. ATP + Acetyl-CoA + HCO3- <=> ADP + Orthophosphate + Malonyl-CoA (R00742, EC 6.4.1.2). Catalysed by acetyl-CoA carboxylase, biotin carboxylase subunit: CFSAN002069_15265; acetyl-CoA carboxylase carboxyl transferase subunit alpha: CFSAN002069_07985; acetyl-CoA carboxylase carboxyl transferase subunit beta: CFSAN002069_20015; acetyl-CoA carboxylase biotin carboxyl carrier protein: CFSAN002069_15270.
Step 2: Malonyl-CoA <=> Malonyl-[acyl-carrier protein]. Malonyl-CoA + Acyl-carrier protein <=> CoA + Malonyl-[acyl-carrier protein] (R01626, EC 2.3.1.39). Catalysed by [acyl-carrier-protein] S-malonyltransferase: CFSAN002069_03050.
Step 3: From the substrate of step 1: Acetyl-CoA <=> Acetyl-[acyl-carrier protein]. Reaction R01624.
Step 4: Acetyl-[acyl-carrier protein] + Malonyl-[acyl-carrier protein] <=> Acetoacetyl-[acp]. Reaction R04355 (CFSAN002069_19955, CFSAN002069_03035), as in step 1 of reaction sequence 1.
- Alternative to steps 3-4: Acetyl-CoA + Malonyl-[acyl-carrier protein] <=> Acetoacetyl-[acp]. Acetyl-CoA + Malonyl-[acyl-carrier protein] <=> Acetoacetyl-[acp] + CoA + CO2 (R10707, EC 2.3.1.180). Catalysed by 3-oxoacyl-[acyl-carrier-protein] synthase III: CFSAN002069_03055.

## Reaction sequence 61
Step 1: Pyruvate + Thiamin diphosphate => 2-(alpha-Hydroxyethyl)thiamine diphosphate. Pyruvate + Thiamin diphosphate <=> 2-(alpha-Hydroxyethyl)thiamine diphosphate + CO2 (R00014, EC 1.2.4.1, 2.2.1.6). Catalysed by pyruvate dehydrogenase E1 component: aceE (CFSAN002069_08460); acetolactate synthase I/II/III large subunit: CFSAN002069_08650, CFSAN002069_12530, CFSAN002069_13050; acetolactate synthase I/III small subunit: ilvH, CFSAN002069_13055; acetolactate synthase II small subunit: ilvM.
Step 2: 2-(alpha-Hydroxyethyl)thiamine diphosphate + Enzyme N6-(lipoyl)lysine <=> [Dihydrolipoyllysine-residue acetyltransferase] S-acetyldihydrolipoyllysine + Thiamin diphosphate (R03270, EC 1.2.4.1). Catalysed by pyruvate dehydrogenase E1 component: aceE.
Step 3: [Dihydrolipoyllysine-residue acetyltransferase] S-acetyldihydrolipoyllysine => Acetyl-CoA + Enzyme N6-(dihydrolipoyl)lysine. Acetyl-CoA + Enzyme N6-(dihydrolipoyl)lysine <=> CoA + [Dihydrolipoyllysine-residue acetyltransferase] S-acetyldihydrolipoyllysine (R02569, EC 2.3.1.12). Catalysed by pyruvate dehydrogenase E2 component (dihydrolipoyllysine-residue acetyltransferase): aceF (CFSAN002069_08455).
- Alternative to steps 1-3: Pyruvate <=> Acetyl-CoA. Pyruvate + CoA + NAD+ <=> Acetyl-CoA + CO2 + NADH + H+ (R00209, EC 1.2.1.104). Catalysed by pyruvate dehydrogenase E1 component: aceE; dihydrolipoyl dehydrogenase: CFSAN002069_08450; pyruvate dehydrogenase E2 component (dihydrolipoyllysine-residue acetyltransferase): aceF. Alternatively: 2 Reduced ferredoxin + Acetyl-CoA + CO2 + 2 H+ <=> 2 Oxidized ferredoxin + Pyruvate + CoA (R01196, EC 1.2.7.1). Catalysed by pyruvate-ferredoxin/flavodoxin oxidoreductase: CFSAN002069_00710. Alternatively: Pyruvate + CoA + Oxidized flavodoxin <=> Acetyl-CoA + CO2 + Reduced flavodoxin (R10866, EC 1.2.8.1). Catalysed by pyruvate-ferredoxin/flavodoxin oxidoreductase: CFSAN002069_00710.
Step 4: Enzyme N6-(dihydrolipoyl)lysine <=> Enzyme N6-(lipoyl)lysine. Reaction R07618 (CFSAN002069_08450), as in step 6 of reaction sequence 6.

## Reaction sequence 62
Step 1: D-Glucose 1-phosphate <=> dTDP-glucose. dTTP + D-Glucose 1-phosphate <=> Diphosphate + dTDP-glucose (R02328, EC 2.7.7.24). Catalysed by glucose-1-phosphate thymidylyltransferase: CFSAN002069_21345.
Step 2: dTDP-glucose <=> dTDP-4-oxo-6-deoxy-D-glucose. dTDP-glucose <=> dTDP-4-oxo-6-deoxy-D-glucose + H2O (R06513, EC 4.2.1.46). Catalysed by dTDP-glucose 4,6-dehydratase: CFSAN002069_12430, CFSAN002069_21335.
Step 3: dTDP-4-oxo-6-deoxy-D-glucose <=> dTDP-4-dehydro-beta-L-rhamnose (R06514, EC 5.1.3.13). Catalysed by dTDP-4-dehydrorhamnose 3,5-epimerase: CFSAN002069_21350.
Step 4: dTDP-4-dehydro-beta-L-rhamnose <=> dTDP-L-rhamnose. dTDP-L-rhamnose + NADP+ <=> dTDP-4-dehydro-beta-L-rhamnose + NADPH + H+ (R02777, EC 1.1.1.133). Catalysed by dTDP-4-dehydrorhamnose reductase: CFSAN002069_21340.

## Reaction sequence 63
Step 1: Octanoyl-[acp] <=> [Lipoyl-carrier protein E2]-N6-octanoyl-L-lysine. Octanoyl-[acp] + Lipoyl-carrier protein E2 <=> [Lipoyl-carrier protein E2]-N6-octanoyl-L-lysine + Acyl-carrier protein (R12427, EC 2.3.1.181). Catalysed by lipoyl(octanoyl) transferase: CFSAN002069_05670.
Step 2: [Lipoyl-carrier protein E2]-N6-octanoyl-L-lysine <=> Enzyme N6-(dihydrolipoyl)lysine. [Lipoyl-carrier protein E2]-N6-octanoyl-L-lysine + [Fe-S] cluster scaffold protein carrying a [4Fe-4S]2+ cluster + 2 S-Adenosyl-L-methionine + 2 Reduced [2Fe-2S] ferredoxin + 8 H+ <=> Enzyme N6-(dihydrolipoyl)lysine + [Fe-S] cluster scaffold protein + 2 Hydrogen sulfide + 4 Fe2+ + 2 L-Methionine + 2 5'-Deoxyadenosine + 2 Oxidized [2Fe-2S] ferredoxin (R12423, EC 2.8.1.8). Catalysed by lipoyl synthase: CFSAN002069_05680.
Step 3: From the substrate of step 1: Octanoyl-[acp] <=> [Glycine cleavage system H]-N6-octanoyl-L-lysine. Octanoyl-[acp] + Glycine cleavage system H <=> [Glycine cleavage system H]-N6-octanoyl-L-lysine + Acyl-carrier protein (R12428, EC 2.3.1.181). Catalysed by lipoyl(octanoyl) transferase: CFSAN002069_05670.
Step 4: [Glycine cleavage system H]-N6-octanoyl-L-lysine <=> Dihydrolipoylprotein. [Glycine cleavage system H]-N6-octanoyl-L-lysine + [Fe-S] cluster scaffold protein carrying a [4Fe-4S]2+ cluster + 2 S-Adenosyl-L-methionine + 2 Reduced [2Fe-2S] ferredoxin + 8 H+ <=> Dihydrolipoylprotein + [Fe-S] cluster scaffold protein + 2 Hydrogen sulfide + 4 Fe2+ + 2 L-Methionine + 2 5'-Deoxyadenosine + 2 Oxidized [2Fe-2S] ferredoxin (R12424, EC 2.8.1.8). Catalysed by lipoyl synthase: CFSAN002069_05680.

## Reaction sequence 64
Step 1: 5-(2-Hydroxyethyl)-4-methylthiazole <=> 4-Methyl-5-(2-phosphooxyethyl)thiazole. ATP + 5-(2-Hydroxyethyl)-4-methylthiazole <=> ADP + 4-Methyl-5-(2-phosphooxyethyl)thiazole (R04448, EC 2.7.1.50). Catalysed by hydroxyethylthiazole kinase: CFSAN002069_21095.
Step 2: New starting compound: 4-Amino-5-hydroxymethyl-2-methylpyrimidine <=> 4-Amino-2-methyl-5-(phosphooxymethyl)pyrimidine. ATP + 4-Amino-5-hydroxymethyl-2-methylpyrimidine <=> ADP + 4-Amino-2-methyl-5-(phosphooxymethyl)pyrimidine (R03471, EC 2.7.1.49). Catalysed by hydroxymethylpyrimidine/phosphomethylpyrimidine kinase: CFSAN002069_21100.
Step 3: 4-Amino-2-methyl-5-(phosphooxymethyl)pyrimidine <=> 4-Amino-5-hydroxymethyl-2-methylpyrimidine diphosphate. Reaction R04509 (CFSAN002069_21100), as in step 7 of reaction sequence 19.
Step 4: 4-Amino-5-hydroxymethyl-2-methylpyrimidine diphosphate + 4-Methyl-5-(2-phosphooxyethyl)thiazole <=> Thiamin monophosphate. 4-Amino-5-hydroxymethyl-2-methylpyrimidine diphosphate + 4-Methyl-5-(2-phosphooxyethyl)thiazole <=> Diphosphate + Thiamin monophosphate (R03223, EC 2.5.1.3). Catalysed by thiamine-phosphate pyrophosphorylase: CFSAN002069_11300.

## Reaction sequence 65
Step 1: D-Glucose 1-phosphate <=> dTDP-glucose. Reaction R02328 (CFSAN002069_21345), as in step 1 of reaction sequence 62.
Step 2: dTDP-glucose <=> dTDP-4-oxo-6-deoxy-D-glucose. Reaction R06513 (CFSAN002069_12430, CFSAN002069_21335), as in step 2 of reaction sequence 62.
Step 3: dTDP-4-oxo-6-deoxy-D-glucose <=> dTDP-4-amino-4,6-dideoxy-D-galactose. dTDP-4-amino-4,6-dideoxy-D-galactose + 2-Oxoglutarate <=> dTDP-4-oxo-6-deoxy-D-glucose + L-Glutamate (R04438, EC 2.6.1.59). Catalysed by dTDP-4-amino-4,6-dideoxygalactose transaminase: CFSAN002069_12415.
Step 4: dTDP-4-amino-4,6-dideoxy-D-galactose <=> dTDP-4-acetamido-4,6-dideoxy-alpha-D-galactose. Acetyl-CoA + dTDP-4-amino-4,6-dideoxy-D-galactose <=> CoA + dTDP-4-acetamido-4,6-dideoxy-alpha-D-galactose (R10142, EC 2.3.1.210). Catalysed by dTDP-4-amino-4,6-dideoxy-D-galactose acyltransferase: CFSAN002069_12420.

## Reaction sequence 66
Step 1: 3-Phospho-D-glycerate <=> 3-Phosphonooxypyruvate. 3-Phospho-D-glycerate + NAD+ <=> 3-Phosphonooxypyruvate + NADH + H+ (R01513, EC 1.1.1.95). Catalysed by D-3-phosphoglycerate dehydrogenase / 2-oxoglutarate reductase: CFSAN002069_16845.
Step 2: 3-Phosphonooxypyruvate <=> O-Phospho-L-serine. O-Phospho-L-serine + 2-Oxoglutarate <=> 3-Phosphonooxypyruvate + L-Glutamate (R04173, EC 2.6.1.52). Catalysed by phosphoserine aminotransferase: CFSAN002069_04160.
Step 3: O-Phospho-L-serine <=> L-Serine. O-Phospho-L-serine + H2O <=> L-Serine + Orthophosphate (R00582, EC 3.1.3.3). Catalysed by phosphoserine phosphatase: serB (CFSAN002069_09310).

## Reaction sequence 67
Step 1: Chorismate <=> Prephenate (R01715, EC 5.4.99.5). Catalysed by chorismate mutase: CFSAN002069_02665; chorismate mutase / prephenate dehydratase: pheA (CFSAN002069_18710); chorismate mutase / prephenate dehydrogenase: tyrA (CFSAN002069_18700).
Step 2: Prephenate <=> Phenylpyruvate. Prephenate <=> Phenylpyruvate + H2O + CO2 (R01373, EC 4.2.1.51). Catalysed by chorismate mutase / prephenate dehydratase: pheA.
Step 3: Phenylpyruvate <=> L-Phenylalanine. L-Phenylalanine + 2-Oxoglutarate <=> Phenylpyruvate + L-Glutamate (R00694, EC 2.6.1.1, 2.6.1.57, 2.6.1.9). Catalysed by aspartate aminotransferase: CFSAN002069_04060; histidinol-phosphate aminotransferase: CFSAN002069_21455; aromatic-amino-acid transaminase: CFSAN002069_10860.

## Reaction sequence 68
Step 1: Chorismate <=> Prephenate. Reaction R01715 (CFSAN002069_02665, pheA, tyrA), as in step 1 of reaction sequence 67.
Step 2: Prephenate <=> 3-(4-Hydroxyphenyl)pyruvate. Prephenate + NAD+ <=> 3-(4-Hydroxyphenyl)pyruvate + CO2 + NADH + H+ (R01728, EC 1.3.1.12). Catalysed by chorismate mutase / prephenate dehydrogenase: tyrA.
Step 3: 3-(4-Hydroxyphenyl)pyruvate <=> L-Tyrosine. L-Tyrosine + 2-Oxoglutarate <=> 3-(4-Hydroxyphenyl)pyruvate + L-Glutamate (R00734, EC 2.6.1.1, 2.6.1.57, 2.6.1.9). Catalysed by aspartate aminotransferase: CFSAN002069_04060; histidinol-phosphate aminotransferase: CFSAN002069_21455; aromatic-amino-acid transaminase: CFSAN002069_10860.

## Reaction sequence 69
Step 1: L-Glutamate <=> L-Glutamyl 5-phosphate. ATP + L-Glutamate <=> ADP + L-Glutamyl 5-phosphate (R00239, EC 2.7.2.11). Catalysed by glutamate 5-kinase: CFSAN002069_07535.
Step 2: L-Glutamyl 5-phosphate <=> L-Glutamate 5-semialdehyde. L-Glutamate 5-semialdehyde + Orthophosphate + NADP+ <=> L-Glutamyl 5-phosphate + NADPH + H+ (R03313, EC 1.2.1.41). Catalysed by glutamate-5-semialdehyde dehydrogenase: CFSAN002069_07530.
Step 3: L-Glutamate 5-semialdehyde <=> (S)-1-Pyrroline-5-carboxylate. L-Glutamate 5-semialdehyde <=> (S)-1-Pyrroline-5-carboxylate + H2O (R03314). Non-enzymatic.
Step 4: (S)-1-Pyrroline-5-carboxylate <=> L-Proline. L-Proline + NADP+ <=> (S)-1-Pyrroline-5-carboxylate + NADPH + H+ (R01251, EC 1.5.1.2). Catalysed by pyrroline-5-carboxylate reductase: CFSAN002069_06910.

## Reaction sequence 70
Step 1: alpha-D-Glucose <=> alpha-D-Glucose 6-phosphate. Reaction R01786 (glk), as in step 1 of reaction sequence 11.
Step 2: alpha-D-Glucose 6-phosphate <=> D-Glucose 1-phosphate. D-Glucose 1-phosphate <=> alpha-D-Glucose 6-phosphate (R00959, EC 5.4.2.2). Catalysed by phosphoglucomutase: CFSAN002069_05350.
Step 3: D-Glucose 1-phosphate <=> UDP-glucose. UTP + D-Glucose 1-phosphate <=> Diphosphate + UDP-glucose (R00289, EC 2.7.7.9). Catalysed by UTP--glucose-1-phosphate uridylyltransferase: CFSAN002069_00190, CFSAN002069_21330.

## Reaction sequence 71
Step 1: Phosphatidate <=> CDP-diacylglycerol. CTP + Phosphatidate <=> Diphosphate + CDP-diacylglycerol (R01799, EC 2.7.7.41). Catalysed by phosphatidate cytidylyltransferase: cdsA (CFSAN002069_08035).
Step 2: CDP-diacylglycerol <=> Phosphatidylserine. CDP-diacylglycerol + L-Serine <=> CMP + Phosphatidylserine (R01800, EC 2.7.8.8). Catalysed by CDP-diacylglycerol---serine O-phosphatidyltransferase: pssA (CFSAN002069_18775).
Step 3: Phosphatidylserine <=> Phosphatidylethanolamine. Phosphatidylserine <=> Phosphatidylethanolamine + CO2 (R02055, EC 4.1.1.65). Catalysed by phosphatidylserine decarboxylase: psd (CFSAN002069_10345).

## Reaction sequence 72
Step 1: Carbamoyl phosphate + L-Ornithine <=> L-Citrulline. Carbamoyl phosphate + L-Ornithine <=> Orthophosphate + L-Citrulline (R01398, EC 2.1.3.3). Catalysed by ornithine carbamoyltransferase: CFSAN002069_09850, CFSAN002069_09870.
Step 2: L-Citrulline + L-Aspartate <=> N-(L-Arginino)succinate. ATP + L-Citrulline + L-Aspartate <=> AMP + Diphosphate + N-(L-Arginino)succinate (R01954, EC 6.3.4.5). Catalysed by argininosuccinate synthase: CFSAN002069_15725.
Step 3: N-(L-Arginino)succinate <=> L-Arginine + Fumarate. N-(L-Arginino)succinate <=> Fumarate + L-Arginine (R01086, EC 4.3.2.1). Catalysed by argininosuccinate lyase: CFSAN002069_11475.

## Reaction sequence 73
Step 1: 6-Sulfo-beta-D-quinovose <=> 6-Deoxy-6-sulfo-D-fructose (R10765, EC 5.3.1.31). Catalysed by sulfoquinovose isomerase: CFSAN002069_11985.
Step 2: 6-Deoxy-6-sulfo-D-fructose <=> 6-Deoxy-6-sulfo-D-fructose 1-phosphate. ATP + 6-Deoxy-6-sulfo-D-fructose <=> ADP + 6-Deoxy-6-sulfo-D-fructose 1-phosphate (R10970, EC 2.7.1.184). Catalysed by sulfofructose kinase: CFSAN002069_11970.
Step 3: 6-Deoxy-6-sulfo-D-fructose 1-phosphate <=> (2S)-3-Sulfolactaldehyde. 6-Deoxy-6-sulfo-D-fructose 1-phosphate <=> Glycerone phosphate + (2S)-3-Sulfolactaldehyde (R10760, EC 4.1.2.57). Catalysed by sulfofructosephosphate aldolase: CFSAN002069_11980.
Step 4: (2S)-3-Sulfolactaldehyde <=> (2S)-2,3-Dihydroxypropane-1-sulfonate. (2S)-2,3-Dihydroxypropane-1-sulfonate + NAD+ <=> (2S)-3-Sulfolactaldehyde + NADH + H+ (R10719, EC 1.1.1.373). Catalysed by 4-hydroxybutyrate dehydrogenase / sulfolactaldehyde 3-reductase: CFSAN002069_11975.

## Reaction sequence 74
Step 1: D-Fructose 6-phosphate <=> D-Mannose 6-phosphate. D-Mannose 6-phosphate <=> D-Fructose 6-phosphate (R00772, EC 5.3.1.8). Catalysed by mannose-6-phosphate isomerase: CFSAN002069_01670.
Step 2: D-Mannose 6-phosphate <=> D-Mannose 1-phosphate (R01818, EC 5.4.2.8). Catalysed by phosphomannomutase: CFSAN002069_21300, CFSAN002069_21405.
Step 3: D-Mannose 1-phosphate <=> GDP-mannose. GTP + D-Mannose 1-phosphate <=> Diphosphate + GDP-mannose (R00885, EC 2.7.7.13). Catalysed by mannose-1-phosphate guanylyltransferase: cpsB (CFSAN002069_21295), cpsB (CFSAN002069_21400).

## Reaction sequence 75
Step 1: L-Serine <=> O-Acetyl-L-serine. L-Serine + Acetyl-CoA <=> O-Acetyl-L-serine + CoA (R00586, EC 2.3.1.30). Catalysed by serine O-acetyltransferase: cysE (CFSAN002069_13545).
Step 2: O-Acetyl-L-serine + Hydrogen sulfide <=> L-Cysteine. O-Acetyl-L-serine + Hydrogen sulfide <=> L-Cysteine + Acetate (R00897, EC 2.5.1.47). Catalysed by cysteine synthase: CFSAN002069_06540, CFSAN002069_19610.

## Reaction sequence 76 (genes listed for only part of it)
Step 1: Dimethylallyl diphosphate + Isopentenyl diphosphate <=> Geranyl diphosphate. Dimethylallyl diphosphate + Isopentenyl diphosphate <=> Diphosphate + Geranyl diphosphate (R01658, EC 2.5.1.1). Catalysed by farnesyl diphosphate synthase: CFSAN002069_06720.
Step 2: Geranyl diphosphate + Isopentenyl diphosphate <=> trans,trans-Farnesyl diphosphate. Geranyl diphosphate + Isopentenyl diphosphate <=> Diphosphate + trans,trans-Farnesyl diphosphate (R02003, EC 2.5.1.10). Catalysed by farnesyl diphosphate synthase: CFSAN002069_06720.
Step 3: trans,trans-Farnesyl diphosphate + Isopentenyl diphosphate <=> Geranylgeranyl diphosphate. Reaction R02061.

## Reaction sequence 77
Step 1: L-Glutamate <=> gamma-L-Glutamyl-L-cysteine. ATP + L-Glutamate + L-Cysteine <=> ADP + Orthophosphate + gamma-L-Glutamyl-L-cysteine (R00894, EC 6.3.2.2). Catalysed by glutamate---cysteine ligase: CFSAN002069_18175; glutamate---cysteine ligase / carboxylate-amine ligase: CFSAN002069_05930.
Step 2: gamma-L-Glutamyl-L-cysteine <=> Glutathione. ATP + gamma-L-Glutamyl-L-cysteine + Glycine <=> ADP + Orthophosphate + Glutathione (R00497, EC 6.3.2.3). Catalysed by glutathione synthase: CFSAN002069_16680.

## Reaction sequence 78
Step 1: Acetyl-CoA <=> Acetyl phosphate. Acetyl-CoA + Orthophosphate <=> CoA + Acetyl phosphate (R00230, EC 2.3.1.8). Catalysed by phosphotransacetylase: CFSAN002069_19430; phosphate acetyltransferase: CFSAN002069_20165.
Step 2: Acetyl phosphate <=> Acetate. ATP + Acetate <=> ADP + Acetyl phosphate (R00315, EC 2.7.2.1). Catalysed by acetate kinase: CFSAN002069_20170.

## Reaction sequence 79
Step 1: Starch <=> D-Glucose 1-phosphate. Starch + Orthophosphate <=> Amylose + D-Glucose 1-phosphate (R02111, EC 2.4.1.1). Catalysed by glycogen phosphorylase: CFSAN002069_14510, CFSAN002069_14605; 4-alpha-glucanotransferase: malQ (CFSAN002069_14610); glycogen debranching enzyme: CFSAN002069_14495.
Step 2: D-Glucose 1-phosphate <=> D-Glucose 6-phosphate (R08639, EC 5.4.2.2). Catalysed by phosphoglucomutase: CFSAN002069_05350.

## Reaction sequence 80
Step 1: L-Proline <=> (S)-1-Pyrroline-5-carboxylate. L-Proline + Quinone <=> (S)-1-Pyrroline-5-carboxylate + Hydroquinone (R01253, EC 1.5.5.2). Catalysed by RHH-type transcriptional regulator, proline utilization regulon repressor / proline dehydrogenase / delta 1-pyrroline-5-carboxylate dehydrogenase: putA (CFSAN002069_03410).
Step 2: (S)-1-Pyrroline-5-carboxylate <=> L-Glutamate 5-semialdehyde. L-Glutamate 5-semialdehyde <=> (S)-1-Pyrroline-5-carboxylate + H2O (R03314). Non-enzymatic.
Step 3: L-Glutamate 5-semialdehyde <=> L-Glutamate. L-Glutamate 5-semialdehyde + NADP+ + H2O <=> L-Glutamate + NADPH + H+ (R13148, EC 1.2.1.88). Catalysed by RHH-type transcriptional regulator, proline utilization regulon repressor / proline dehydrogenase / delta 1-pyrroline-5-carboxylate dehydrogenase: putA.

## Reaction sequence 81
Step 1: GDP-mannose <=> GDP-4-dehydro-6-deoxy-D-mannose. GDP-mannose <=> GDP-4-dehydro-6-deoxy-D-mannose + H2O (R00888, EC 4.2.1.47). Catalysed by GDPmannose 4,6-dehydratase: CFSAN002069_21275.
Step 2: GDP-4-dehydro-6-deoxy-D-mannose <=> GDP-L-fucose. GDP-L-fucose + NADP+ <=> GDP-4-dehydro-6-deoxy-D-mannose + NADPH + H+ (R05692, EC 1.1.1.271). Catalysed by GDP-L-fucose synthase: CFSAN002069_21280.

## Reaction sequence 82
Step 1: UDP-N-acetyl-alpha-D-glucosamine <=> UDP-N-acetyl-D-mannosamine (R00420, EC 5.1.3.14). Catalysed by UDP-N-acetylglucosamine 2-epimerase (non-hydrolysing): CFSAN002069_12440.
Step 2: UDP-N-acetyl-D-mannosamine <=> UDP-N-acetyl-D-mannosaminouronate. UDP-N-acetyl-D-mannosamine + 2 NAD+ + H2O <=> UDP-N-acetyl-D-mannosaminouronate + 2 NADH + 2 H+ (R03317, EC 1.1.1.336). Catalysed by UDP-N-acetyl-D-mannosaminuronic acid dehydrogenase: wecC (CFSAN002069_12435).

## Reaction sequence 83
Step 1: Uroporphyrinogen III <=> Precorrin 2. Reaction R03194 (cysG, CFSAN002069_12360), as in step 6 of reaction sequence 23.
Step 2: Precorrin 2 <=> Sirohydrochlorin. Reaction R03947 (cysG), as in step 7 of reaction sequence 23.
Step 3: Sirohydrochlorin <=> Cobalt-sirohydrochlorin. Sirohydrochlorin + Cobalt ion <=> Cobalt-sirohydrochlorin + 2 H+ (R05807, EC 4.99.1.3). Catalysed by sirohydrochlorin cobaltochelatase: CFSAN002069_21695.
Step 4: Cobalt-sirohydrochlorin <=> Cobalt-factor III. Cobalt-sirohydrochlorin + S-Adenosyl-L-methionine <=> Cobalt-factor III + S-Adenosyl-L-homocysteine (R05808, EC 2.1.1.151). Catalysed by precorrin-2/cobalt-factor-2 C20-methyltransferase: CFSAN002069_21700.
Step 5: Cobalt-factor III <=> Cobalt-precorrin 4. S-Adenosyl-L-methionine + Cobalt-factor III + Reduced acceptor <=> S-Adenosyl-L-homocysteine + Cobalt-precorrin 4 + Acceptor (R11580, EC 2.1.1.272). Catalysed by precorrin-3B C17-methyltransferase / cobalt-factor III methyltransferase: cbiH (CFSAN002069_21685).
Step 6: Cobalt-precorrin 4 <=> Cobalt-precorrin 5A. Cobalt-precorrin 4 + S-Adenosyl-L-methionine <=> Cobalt-precorrin 5A + S-Adenosyl-L-homocysteine (R05810, EC 2.1.1.271). Catalysed by precorrin-4/cobalt-precorrin-4 C11-methyltransferase: cbiF (CFSAN002069_21675).
Step 7: Cobalt-precorrin 5A <=> Cobalt-precorrin 5B. Cobalt-precorrin 5A + H2O <=> Cobalt-precorrin 5B + Acetaldehyde (R07772, EC 3.7.1.12). Catalysed by cobalt-precorrin 5A hydrolase: CFSAN002069_21680.
Step 8: Cobalt-precorrin 5B <=> Cobalt-precorrin 6. Cobalt-precorrin 5B + S-Adenosyl-L-methionine <=> Cobalt-precorrin 6 + S-Adenosyl-L-homocysteine (R07773, EC 2.1.1.195). Catalysed by cobalt-precorrin-5B (C1)-methyltransferase: cbiD (CFSAN002069_21660).
Step 9: Cobalt-precorrin 6 <=> Cobalt-dihydro-precorrin 6. Cobalt-precorrin 6 + NADH + H+ <=> Cobalt-dihydro-precorrin 6 + NAD+ (R05812, EC 1.3.1.106). Catalysed by precorrin-6A/cobalt-precorrin-6A reductase: CFSAN002069_21690.
Step 10: Cobalt-dihydro-precorrin 6 <=> Cobalt-precorrin 7. Cobalt-dihydro-precorrin 6 + S-Adenosyl-L-methionine <=> Cobalt-precorrin 7 + S-Adenosyl-L-homocysteine + CO2 (R07774, EC 2.1.1.196). Catalysed by cobalt-precorrin-6B (C15)-methyltransferase: CFSAN002069_21670.
Step 11: Cobalt-precorrin 7 <=> Cobalt-precorrin 8. Cobalt-precorrin 7 + S-Adenosyl-L-methionine <=> Cobalt-precorrin 8 + S-Adenosyl-L-homocysteine (R07775, EC 2.1.1.289). Catalysed by cobalt-precorrin-7 (C5)-methyltransferase: CFSAN002069_21665.
Step 12: Cobalt-precorrin 8 <=> Cobyrinate (R05814, EC 5.4.99.60). Catalysed by precorrin-8X/cobalt-precorrin-8 methylmutase: cbiC (CFSAN002069_21655).
Step 13: Cobyrinate <=> Cob(II)yrinate a,c diamide. Cobyrinate + 2 L-Glutamine + 2 ATP + 2 H2O <=> Cob(II)yrinate a,c diamide + 2 L-Glutamate + 2 ADP + 2 Orthophosphate (R05815, EC 6.3.5.11). Catalysed by cobyrinic acid a,c-diamide synthase: CFSAN002069_21645.

## Reaction sequence 84 (genes listed for only part of it)
Step 1: CO2 + D-Ribulose 1,5-bisphosphate <=> 3-Phospho-D-glycerate. Reaction R00024.
Step 2: 3-Phospho-D-glycerate <=> 3-Phospho-D-glyceroyl phosphate. Reaction R01512 (CFSAN002069_16810), as in step 7 of reaction sequence 11.
Step 3: 3-Phospho-D-glyceroyl phosphate <=> D-Glyceraldehyde 3-phosphate. Reaction R01061 (CFSAN002069_02555), as in step 6 of reaction sequence 11.
Step 4: D-Glyceraldehyde 3-phosphate <=> Glycerone phosphate. Reaction R01015 (CFSAN002069_11665), as in step 5 of reaction sequence 11.
Step 5: D-Glyceraldehyde 3-phosphate + Glycerone phosphate <=> D-Fructose 1,6-bisphosphate. Reaction R01068 (CFSAN002069_16815, CFSAN002069_21125), as in step 4 of reaction sequence 11.
Step 6: D-Fructose 1,6-bisphosphate <=> D-Fructose 6-phosphate. Reaction R00762 (CFSAN002069_11645, CFSAN002069_10015), as in step 8 of reaction sequence 21.
Step 7: D-Fructose 6-phosphate + D-Glyceraldehyde 3-phosphate <=> D-Erythrose 4-phosphate + D-Xylulose 5-phosphate. Reaction R01067 (CFSAN002069_16775, CFSAN002069_19395, CFSAN002069_20150, CFSAN002069_20155), as in step 8 of reaction sequence 5.
Step 8: D-Erythrose 4-phosphate + Glycerone phosphate <=> Sedoheptulose 1,7-bisphosphate. Sedoheptulose 1,7-bisphosphate <=> Glycerone phosphate + D-Erythrose 4-phosphate (R01829, EC 4.1.2.13). Catalysed by fructose-bisphosphate aldolase, class II: CFSAN002069_16815; fructose-bisphosphate aldolase, class I: CFSAN002069_21125.
Step 9: From the product of step 7: D-Erythrose 4-phosphate + D-Fructose 6-phosphate <=> Sedoheptulose 7-phosphate + D-Glyceraldehyde 3-phosphate. Reaction R08575 (CFSAN002069_09175, CFSAN002069_19400), as in step 7 of reaction sequence 5.
Step 10: From the product of step 8: Sedoheptulose 1,7-bisphosphate <=> Sedoheptulose 7-phosphate. Reaction R01845.
Step 11: Sedoheptulose 7-phosphate + D-Glyceraldehyde 3-phosphate <=> D-Ribose 5-phosphate + D-Xylulose 5-phosphate. Reaction R01641 (CFSAN002069_16775, CFSAN002069_19395, CFSAN002069_20150, CFSAN002069_20155), as in step 6 of reaction sequence 5.
Step 12: D-Ribose 5-phosphate <=> D-Ribulose 5-phosphate. Reaction R01056 (CFSAN002069_16840, CFSAN002069_17015), as in step 5 of reaction sequence 5.
Step 13: From the product of step 11: D-Xylulose 5-phosphate <=> D-Ribulose 5-phosphate. Reaction R01529 (CFSAN002069_11670, CFSAN002069_14760, CFSAN002069_17040), as in step 4 of reaction sequence 5.
Step 14: D-Ribulose 5-phosphate <=> D-Ribulose 1,5-bisphosphate. ATP + D-Ribulose 5-phosphate <=> ADP + D-Ribulose 1,5-bisphosphate (R01523, EC 2.7.1.19). Catalysed by phosphoribulokinase: CFSAN002069_14850.

## Reaction sequence 85
Step 1: Acetyl-CoA <=> Pyruvate. Reaction R01196 (CFSAN002069_00710), as in the alternative to steps 1-3 of reaction sequence 61. Alternatively: Reaction R10866 (CFSAN002069_00710), as in the alternative to steps 1-3 of reaction sequence 61.

The pathway described above: Metabolic pathways - Salmonella enterica subsp. enterica serovar Heidelberg CFSAN002069
KEGG pathway senh01100
